AGORA2 Streptococcus mutans N29: Miscellaneous
Organism: Streptococcus mutans N29
7 reactions and 10 genes.

- Amide + H2O ⇌ R total + Ammonium in the cytosol. Amide hydrolase, encoded by WP_002281739.1.
- L-arginine + Glyceraldehyde 3-phosphate ⇌ H+ + L-N2-(2-Carboxyethyl)arginine + phosphate in the cytosol. D-Glyceraldehyde 3-phosphate phosphatase, encoded by murA [WP_002279960.1] or SMU56_RS03205 or SMU56_RS00425 or murA [WP_002262937.1].
- CO2 + H2O ⇌ H+ + Bicarbonate in the cytosol. Carboxylic Acid Dissociation (EC 4.2.1.1), encoded by (SMU56_RS03925 or WP_002281545.1 or SMU56_RS02475) or WP_002262519.1. MetaNetX MNXR2856.
- 2-Hydroxymethylnaphthalene + NAD+ ⇌ 2-Naphthaldehyde + H+ + NADH in the cytosol. alcohol:NAD+ oxidoreductase, encoded by SMU56_RS03520 or SMU56_RS00310.
- 1-Hydroxymethylnaphthalene + NAD+ ⇌ 1-Naphthaldehyde + H+ + NADH in the cytosol. alcohol:NAD+ oxidoreductase, encoded by SMU56_RS00310 or SMU56_RS03520.
- Primary alcohol + NAD+ ⇌ Aldehyde + H+ + NADH in the cytosol. primary_alcohol:NAD+ oxidoreductase, encoded by SMU56_RS03520 or SMU56_RS00310.
- Secondary alcohol + NAD+ ⇌ H+ + Ketone + NADH in the cytosol. Secondary_alcohol:NAD+ oxidoreductase, encoded by SMU56_RS00310 or SMU56_RS03520.

Genes: WP_002281739.1, murA, SMU56_RS03205, SMU56_RS00425, SMU56_RS03925, WP_002281545.1, SMU56_RS02475, WP_002262519.1, SMU56_RS03520, SMU56_RS00310